Ether lipid metabolism in an organism or community that the file does not name
Subsystem of XR_BF (itsamit/BovineGut), a genome-scale metabolic model of an organism or community that the file does not name. It holds 4 reactions and 2 genes.
The model file names no subsystems; reactions are grouped by the subsystem or pathway that their identifiers have in BiGG, VMH, KEGG or MetaCyc, so a group may be only a fragment of its pathway.

reaction | equation | compartment | EC | gene rule | PMID
rxn07261_c0bf: rxn07261 | Plasmenylethanolamine + CMP + 2 H+ <=> CDPethanolamine + 1-Alkenyl-2-acylglycerol | c0bf | 2.7.8.1 | fig|6666666.1032887.peg.635 | -
rxn07100_c0bf: CDPethanolamine 1 alkyl 2 acylglycerol ethanolaminephosphotransferase | 1-Alkyl-2-acylglycerol + CDPethanolamine <=> 1-Alkyl-2-acylglycerophosphoethanolamine + CMP + 2 H+ | c0bf | 2.7.8.1 | fig|6666666.1032887.peg.635 | -
rxn07261_c0pr: rxn07261 | Plasmenylethanolamine + CMP + 2 H+ <=> CDPethanolamine + 1-Alkenyl-2-acylglycerol | c0pr | 2.7.8.1 | fig|6666666.670881.peg.2439 | -
rxn07100_c0pr: CDPethanolamine 1 alkyl 2 acylglycerol ethanolaminephosphotransferase | 1-Alkyl-2-acylglycerol + CDPethanolamine <=> 1-Alkyl-2-acylglycerophosphoethanolamine + CMP + 2 H+ | c0pr | 2.7.8.1 | fig|6666666.670881.peg.2439 | -